Histidine metabolism in Eggerthella sp. 51 9 & CAG:209 (metagenomic species pangenome msp_0800)
Subsystem of Gut microbiome atlas model msp_0800, a genome-scale metabolic model of Eggerthella sp. 51 9 & CAG:209 (metagenomic species pangenome msp_0800). It holds 13 reactions.
The model file names no subsystems; reactions are grouped by the subsystem or pathway that their identifiers have in BiGG, VMH, KEGG or MetaCyc, so a group may be only a fragment of its pathway.

1. 1-(5-Phospho-D-ribosyl)-ATP:pyrophosphate phosphoribosyl-transferase (rxn00789), EC 2.4.2.17
   ATP + PRPP → PPi + Phosphoribosyl-ATP  (cytosol)

2. Phosphoribosyl-ATP pyrophosphohydrolase (rxn02834), EC 3.6.1.31
   H2O + Phosphoribosyl-ATP → PPi + Phosphoribosyl-AMP  (cytosol)

3. 1-(5-phospho-D-ribosyl)-AMP 1,6-hydrolase (rxn02835), EC 3.5.4.19
   H2O + Phosphoribosyl-AMP ⇌ phosphoribosylformiminoaicar-phosphate  (cytosol)

4. N-(5'-Phospho-D-ribosylformimino)-5-amino-1- (rxn03175), EC 5.3.1.16
   phosphoribosylformiminoaicar-phosphate ⇌ phosphoribulosylformimino-AICAR-phosphate  (cytosol)

5. Imidazole-glycerol-3-phosphate synthase (rxn03135), EC 2.4.2.-, 4.1.3.-, 4.3.2.10
   L-Glutamine + phosphoribulosylformimino-AICAR-phosphate → L-Glutamate + H+ + D-erythro-imidazol-glycerol-phosphate + AICAR  (cytosol)

6. 5-Formiminotetrahydrofolate:L-glutamate N-formiminotransferase (rxn01641), EC 2.1.2.5
   L-Glutamate + 5-Formiminotetrahydrofolate ⇌ Tetrahydrofolate + N-Formimino-L-glutamate  (cytosol)

7. 5-Amino-2-oxopentanoate:2-oxoglutarate aminotransferase (rxn02320), EC 2.6.1.9
   2-Oxoglutarate + L-histidinol-phosphate ⇌ L-Glutamate + imidazole acetol-phosphate  (cytosol)

8. D-erythro-1-(Imidazol-4-yl)glycerol 3-phosphate hydro-lyase (rxn02473), EC 4.2.1.19
   D-erythro-imidazol-glycerol-phosphate → H2O + imidazole acetol-phosphate  (cytosol)

9. L-Histidine:beta-alanine ligase (AMP-forming) (rxn00864), EC 6.3.2.11
   ATP + beta-Alanine + L-Histidine → PPi + AMP + Carnosine  (cytosol)

10. 4-imidazolone-5-propanoate amidohydrolase (rxn01642), EC 3.5.2.7
   H2O + 4-Imidazolone-5-propanoate → N-Formimino-L-glutamate  (cytosol)

11. L-Histidinol-phosphate phosphohydrolase (rxn02160), EC 3.1.3.15
   H2O + L-histidinol-phosphate → Phosphate + H+ + L-Histidinol  (cytosol)

12. N(pai)-Methyl-L-histidine:beta-alanine ligase (AMP-forming) (rxn02352), EC 3.4.13.20, 6.3.2.11
   ATP + beta-Alanine + 1-Methylhistidine → PPi + AMP + Anserine  (cytosol)

13. Imidazole acetaldehyde:NAD+ oxidoreductase (rxn02853), EC 1.2.1.3
   H2O + NAD + Imidazole acetaldehyde → NADH + 2 H+ + 4-Imidazoleacetate  (cytosol)